One subsystem of Rectum.out.p_ctg.gfa.seq.fa.len.linear.fa.bin.1402 (ParkinsonLab/ChickenGIT_modeling), a genome-scale metabolic model of an organism or community that the file does not name: 11 reactions and 2 genes.

- Phosphate + Adenosine ⇌ Ribose 1-phosphate + Adenine in the cytosol. Adenosine:phosphate alpha-D-ribosyltransferase (EC 2.4.2.1), encoded by Rectum_out_p_ctg_gfa_seq_fa_len_linear_f_298642_299358.
- Phosphate + Deoxyadenosine ⇌ Adenine + deoxyribose-1-phosphate in the cytosol. Deoxyadenosine:orthophosphate ribosyltransferase (EC 2.4.2.1), encoded by Rectum_out_p_ctg_gfa_seq_fa_len_linear_f_298642_299358.
- Phosphate + Deoxyguanosine ⇌ deoxyribose-1-phosphate + Guanine in the cytosol. Deoxyguanosine:orthophosphate ribosyltransferase (EC 2.4.2.2, 2.4.2.4), encoded by Rectum_out_p_ctg_gfa_seq_fa_len_linear_f_298642_299358 or Rectum_out_p_ctg_gfa_seq_fa_len_linear_f_41309_42505.
- Phosphate + Guanosine ⇌ Ribose 1-phosphate + Guanine in the cytosol. guanosine:phosphate alpha-D-ribosyltransferase (EC 2.4.2.1), encoded by Rectum_out_p_ctg_gfa_seq_fa_len_linear_f_298642_299358.
- Phosphate + Inosine ⇌ Ribose 1-phosphate + HYXN in the cytosol. inosine:phosphate alpha-D-ribosyltransferase (EC 2.4.2.1), encoded by Rectum_out_p_ctg_gfa_seq_fa_len_linear_f_298642_299358.
- Phosphate + Deoxyinosine ⇌ deoxyribose-1-phosphate + HYXN in the cytosol. Deoxyinosine:orthophosphate ribosyltransferase (EC 2.4.2.2, 2.4.2.4), encoded by Rectum_out_p_ctg_gfa_seq_fa_len_linear_f_298642_299358 or Rectum_out_p_ctg_gfa_seq_fa_len_linear_f_41309_42505.
- Phosphate + Deoxyuridine ⇌ Uracil + deoxyribose-1-phosphate in the cytosol. deoxyuridine:orthophosphate 2-deoxy-D-ribosyltransferase (EC 2.4.2.2, 2.4.2.4), encoded by Rectum_out_p_ctg_gfa_seq_fa_len_linear_f_298642_299358 or Rectum_out_p_ctg_gfa_seq_fa_len_linear_f_41309_42505.
- Phosphate + Nebularine ⇌ Ribose 1-phosphate + Purine in the cytosol. purine-nucleoside:phosphate ribosyltransferase (EC 2.4.2.1), encoded by Rectum_out_p_ctg_gfa_seq_fa_len_linear_f_298642_299358.
- Phosphate + N-Ribosylnicotinamide → H+ + Ribose 1-phosphate + Nicotinamide in the cytosol. N-Ribosylnicotinamide:orthophosphate ribosyltransferase (EC 2.4.2.1), encoded by Rectum_out_p_ctg_gfa_seq_fa_len_linear_f_298642_299358.
- Phosphate + Nicotinate D-ribonucleoside → H+ + Ribose 1-phosphate + Niacin in the cytosol. Nicotinate D-ribonucleoside:orthophosphate ribosyltransferase (EC 2.4.2.1), encoded by Rectum_out_p_ctg_gfa_seq_fa_len_linear_f_298642_299358.
- Phosphate + Xanthosine → Ribose 1-phosphate + XAN in the cytosol. Xanthosine:orthophosphate ribosyltransferase (EC 2.4.2.1), encoded by Rectum_out_p_ctg_gfa_seq_fa_len_linear_f_298642_299358.

Genes: Rectum_out_p_ctg_gfa_seq_fa_len_linear_f_298642_299358, Rectum_out_p_ctg_gfa_seq_fa_len_linear_f_41309_42505

Subsystem: adenine and adenosine salvage III